Glutathione metabolism in Pseudomonas putida F1
Subsystem of AGORA2 Pseudomonas putida F1, a genome-scale metabolic model of Pseudomonas putida F1, version 2.01. It holds 9 reactions and 12 genes.
Reactions are grouped by the subsystem they have in other AGORA2 strains.

- L-cysteinylglycine + H2O → L-cysteine + Glycine in the cytoplasm. Alanyl Aminopeptidase (Cys-Gly) (EC 3.4.11.1, 3.4.11.2, 3.4.11.23, 3.4.13.-, 3.4.13.18), encoded by g.1033.peg.3593 or g.1033.peg.3335 or g.1033.peg.1838 or g.1033.peg.446 or g.1033.peg.3850.
- ATP + L-cysteine + L-glutamate → ADP + gamma-L-Glutamyl-L-cysteine + H+ + phosphate in the cytoplasm. Gamma-Glutamylcysteine Synthetase (EC 6.3.2.2), encoded by g.1033.peg.1405.
- ATP + gamma-L-Glutamyl-L-cysteine + Glycine → ADP + Reduced glutathione + H+ + phosphate in the cytoplasm. Glutathione Synthetase (EC 6.3.2.3), encoded by g.1033.peg.4631.
- 2 Reduced glutathione + Hydrogen peroxide → Oxidized glutathione + 2 H2O in the cytoplasm. Glutathione Peroxidase (EC 1.11.1.9), encoded by g.1033.peg.3112 or g.1033.peg.3112.
- 2 Reduced glutathione + NADP+ ⇌ Oxidized glutathione + H+ + NADPH in the cytoplasm. glutathione disulfide reductase (EC 1.8.1.7), encoded by g.1033.peg.1954.
- 5-oxoprolinate + ATP + 2 H2O → ADP + L-glutamate + H+ + phosphate in the cytoplasm. 5-Oxoproline Amidohydrolase (ATP-Hydrolysing) (Ir) (EC 3.5.2.9), encoded by g.1033.peg.2832.
- L-3-Cyanoalanine + L-glutamate + H+ ⇌ gamma-Glutamyl-beta-cyanoalanine + H2O in the cytoplasm. (5-Glutamyl)-peptide:amino-acid 5-glutamyltransferase (EC 2.3.2.2), encoded by g.1033.peg.3232 or g.1033.peg.1675.
- L-3-Cyanoalanine + L-glutamate + 2 H+ → gamma-Glutamyl-3-aminopropiononitrile + CO2 + H2O in the cytoplasm. (5-Glutamyl)-peptide:amino-acid 5-glutamyltransferase (EC 2.3.2.2), encoded by g.1033.peg.1675 or g.1033.peg.3232.
- L-cysteinylglycine + L-glutamate → Reduced glutathione + H2O in the cytoplasm. Gamma-glutamyltransferase (EC 2.3.2.2), encoded by g.1033.peg.3232 or g.1033.peg.1675.

Genes: g.1033.peg.3232, g.1033.peg.1675, g.1033.peg.3593, g.1033.peg.3335, g.1033.peg.1838, g.1033.peg.446, g.1033.peg.3850, g.1033.peg.1405, g.1033.peg.3112, g.1033.peg.1954, g.1033.peg.4631, g.1033.peg.2832